Pyruvate metabolism in Streptococcus mutans 5DC8
Subsystem of AGORA2 Streptococcus mutans 5DC8, a genome-scale metabolic model of Streptococcus mutans 5DC8, version 2.01. It holds 17 reactions and 27 genes.

1. acetate kinase (ACKr), EC 2.7.2.1
   Acetate + ATP <-> Acetyl phosphate + ADP  (cytosol)
   Genes: D816_RS00955 or D816_RS03950 or I6L88_RS00060

2. phosphotransacetylase (PTAr), EC 2.3.1.8
   Acetyl-CoA + phosphate <-> Acetyl phosphate + CoA  (cytosol)
   Genes: pta or D816_RS05110

3. acetoin dehydrogenase (ACTD), EC 1.1.1.5
   (R)-Acetoin + NAD+ -> Diacetyl + H+ + NADH  (cytosol)
   Genes: D816_RS03845

4. (R)-Acetoin racemase (ACTNR)
   (R)-Acetoin <-> (S)-Acetoin  (cytosol)
   Genes: D816_RS08140 or WP_002264901.1

5. alcohol dehydrogenase (glycerol) (ALCD19), EC 1.1.1.1
   D-Glyceraldehyde + H+ + NADH <-> Glycerol + NAD+  (cytosol)
   Genes: D816_RS08965 or D816_RS01420

6. S lactate acetaldehyde lyase formate forming (LACL)
   L-lactate -> Acetaldehyde + Formate  (cytosol)
   Genes: D816_RS04750

7. acetaldehyde dehydrogenase (acetylating) (ACALD), EC 1.2.1.10
   Acetaldehyde + CoA + NAD+ <-> Acetyl-CoA + H+ + NADH  (cytosol)
   Genes: D816_RS08965

8. Acetyl-CoA:carbon-dioxide ligase (ADP-forming) (ACCOACL), EC 6.4.1.2
   Acetyl-CoA + Carboxybiotin-carboxyl-carrier protein -> Holocarboxylase (biotin covalent bound to Lys residue of apoC) + Malonyl-CoA  (cytosol)
   Genes: D816_RS02045 and D816_RS02050

9. L-Lactate dehydrogenase, irreversible (L_LACD)
   2 Ferricytochrome c + L-lactate -> 2 Ferrocytochrome C + 2 H+ + Pyruvate  (cytosol)
   Genes: I6L88_RS03870 or D816_RS04790

10. 2-aceto-2-hydroxybutanoate synthase (ACHBS), EC 2.2.1.6
   2-Oxobutanoate + H+ + Pyruvate -> (S)-2-Aceto-2-hydroxybutanoate + CO2  (cytosol)
   Genes: WP_002263092.1

11. pyruvate formate lyase (PFL), EC 2.3.1.54
   CoA + Pyruvate -> Acetyl-CoA + Formate  (cytosol)
   Genes: (D816_RS07920 or D816_RS07525) or (D816_RS02240 or D816_RS07535)

12. L-Lactate dehydrogenase (ubiquinone) (L_LACD2), EC 1.1.2.3
   L-lactate + Ubiquinone-8 -> Pyruvate + Ubiquinol-8  (cytosol)
   Genes: D816_RS04790 or I6L88_RS03870

13. L-Lactate dehydrogenase (menaquinone) (L_LACD3), EC 1.1.2.3
   L-lactate + Menaquinone 8 -> Menaquinol 8 + Pyruvate  (cytosol)
   Genes: I6L88_RS03870 or D816_RS04790

14. phosphoenolpyruvate carboxylase, reversible (PPCr), EC 4.1.1.31
   H+ + Oxaloacetate + phosphate <-> CO2 + H2O + Phosphoenolpyruvate  (cytosol)
   Genes: WP_002263316.1 or D816_RS06555

15. Pyrophosphate:acetate phosphotransferase (PPIACPT)
   Acetate + Diphosphate -> Acetyl phosphate + phosphate  (cytosol)
   Genes: D816_RS08520 or arcC

16. Hydroxyacylglutathione Hydrolase (GLYOX), EC 3.1.2.6
   H2O + (R)-S-lactoylglutathionate(1-) -> Reduced glutathione + H+ + D-lactate  (cytosol)
   Genes: D816_RS03840

17. Lactoylglutathione Lyase (LGTHL), EC 4.4.1.5
   Reduced glutathione + methylglyoxal -> (R)-S-lactoylglutathionate(1-)  (cytosol)
   Genes: D816_RS02650 or WP_002262786.1

Genes: D816_RS08965, D816_RS02045, D816_RS02050, WP_002263092.1, D816_RS00955, D816_RS03950, I6L88_RS00060, D816_RS03845, D816_RS08140, WP_002264901.1, D816_RS01420, D816_RS03840, D816_RS04750, D816_RS02650, WP_002262786.1, I6L88_RS03870, D816_RS04790, D816_RS07920, D816_RS07525, D816_RS02240, D816_RS07535, WP_002263316.1, D816_RS06555, D816_RS08520, arcC, pta, D816_RS05110